Propanoate metabolism in Escherichia coli KTE93
Subsystem of AGORA2 Escherichia coli KTE93, a genome-scale metabolic model of Escherichia coli KTE93, version 2.01. It holds 16 reactions and 29 genes.

1. 2-Hydroxybutyrate:NAD+ Oxidoreductase (2HBO), EC 1.1.1.27
   2-Hydroxybutyrate + NAD+ ⇌ 2-Oxobutanoate + H+ + NADH  (cytosol)
   Genes: A1WE_RS03740
   Rhea 36374; KEGG R01000; MetaNetX MNXR94796

2. 2-Oxobutanoate formate lyase (OBTFL), EC 2.3.1.54
   2-Oxobutanoate + CoA → Formate + Propanoyl-CoA  (cytosol)
   Genes: (A1WE_RS06185 or A1WE_RS01930 or A1WE_RS17535) or A1WE_RS06185
   MetaNetX MNXR3938

3. 2-Methylcitrate Synthase (MCITS), EC 2.3.3.5
   H2O + Oxaloacetate + Propanoyl-CoA → 2-methylcitrate(3-) + CoA + H+  (cytosol)
   Genes: (A1WE_RS20885 or WP_001285889.1) or A1WE_RS01595
   Rhea 23783; KEGG R00931; MetaNetX MNXR101417

4. 2-methylcitrate dehydratase (MCITD), EC 4.2.1.79
   2-methylcitrate(3-) → (Z)-but-2-ene-1,2,3-tricarboxylate + H2O  (cytosol)
   Genes: A1WE_RS20880 or WP_001275854.1
   MetaNetX MNXR33677

5. 2-methylisocitrate dehydratase (MICITD), EC 4.2.1.99
   (Z)-but-2-ene-1,2,3-tricarboxylate + H2O → (2S,3R)-3-hydroxybutane-1,2,3-tricarboxylate  (cytosol)

6. methylisocitrate lyase (MCITL2), EC 4.1.3.30
   (2S,3R)-3-hydroxybutane-1,2,3-tricarboxylate ⇌ Pyruvate + Succinate  (cytosol)
   Genes: A1WE_RS20890 or WP_000052185.1
   MetaNetX MNXR3442

7. Malonyl CoA pyruvate carboxytransferase (MALCOAPYRCT)
   Malonyl-CoA + Pyruvate ⇌ Acetyl-CoA + Oxaloacetate  (cytosol)
   Genes: A1WE_RS00330
   MetaNetX MNXR14578

8. S 2 Methyl 3 oxopropanoyl CoA pyruvate carboxyltransferase (PYRCT)
   (S)-methylmalonyl-CoA(5-) + Pyruvate ⇌ Oxaloacetate + Propanoyl-CoA  (cytosol)
   Genes: A1WE_RS00330
   MetaNetX MNXR84576

9. Propanoyl-CoA:acetyl-CoA C-acyltransferase (PPCOACAT)
   choloyl-CoA(4-) + Propanoyl-CoA ⇌ 3alpha,7alpha,12alpha-trihydroxy-24-oxo-5beta-cholestan-26-oyl-CoA(4-) + CoA  (cytosol)
   Genes: WP_001350210.1 or A1WE_RS20860

10. Phosphate acetyltransferase (PTA2), EC 2.3.1.8
   phosphate + Propanoyl-CoA → CoA + Propanoyl phosphate  (cytosol)
   Genes: A1WE_RS10675 or WP_000086709.1
   MetaNetX MNXR4501

11. Propionate kinase (PPAKr), EC 2.7.2.1
   ADP + Propanoyl phosphate ⇌ ATP + Propionate  (cytosol)
   Genes: (WP_000095707.1 or A1WE_RS10680 or A1WE_RS06180) or A1WE_RS06180 or A1WE_RS06180
   MetaNetX MNXR4375

12. Acetate Coenzyme A Ligase (ADP-Forming) (ACCOAL), EC 6.2.1.13
   ATP + CoA + Propionate → ADP + phosphate + Propanoyl-CoA  (cytosol)
   Genes: (A1WE_RS20875 or WP_000010242.1) and (WP_000078222.1 or A1WE_RS01240)
   MetaNetX MNXR95221

13. Acetyl Coenzyme A Synthase (Propionate) (ACS2), EC 6.2.1.17
   ATP + CoA + Propionate → AMP + Propanoyl-CoA + Diphosphate  (cytosol)
   Genes: WP_000010242.1 or A1WE_RS20875
   MetaNetX MNXR95222

14. 3-Hydroxypropionate Dehydrogenase (3HPPD), EC 1.1.1.59
   3-hydroxypropionate + NAD+ ⇌ H+ + 3-oxopropanoate + NADH  (cytosol)
   Genes: A1WE_RS14590
   MetaNetX MNXR161

15. 3-Oxopropanoate:NADP+ oxidoreductase (decarboxylating, CoA-acetylating) (MMSAD5)
   CoA + 3-oxopropanoate + NADP+ ⇌ H+ + Malonyl-CoA + NADPH  (cytosol)
   Genes: A1WE_RS04600 or WP_001289178.1 or WP_000799949.1
   MetaNetX MNXR8994

16. Acetoacetyl Coenzyme A:Acetate Coa-Transferase (AACOAT), EC 6.2.1.16
   Acetoacetate + ATP + CoA → Acetoacetyl-CoA + AMP + Diphosphate  (cytosol)
   Genes: (WP_001295492.1 or A1WE_RS13485) and unknown gene
   Rhea 16120; KEGG R01357; MetaNetX MNXR95136

Genes: A1WE_RS03740, A1WE_RS14590, WP_001295492.1, A1WE_RS13485, A1WE_RS20875, WP_000010242.1, WP_000078222.1, A1WE_RS01240, A1WE_RS00330, A1WE_RS20880, WP_001275854.1, A1WE_RS20890, WP_000052185.1, A1WE_RS20885, WP_001285889.1, A1WE_RS01595, A1WE_RS04600, WP_001289178.1, WP_000799949.1, A1WE_RS06185, A1WE_RS01930, A1WE_RS17535, WP_000095707.1, A1WE_RS10680, A1WE_RS06180, WP_001350210.1, A1WE_RS20860, A1WE_RS10675, WP_000086709.1